Vitamins and Cofactor Biosynthesis in an organism or community that the file does not name
Subsystem of SRR9222409.asm1 (Gibbons-Lab/2021_microbiome_course_data), a genome-scale metabolic model of an organism or community that the file does not name. It holds 6 reactions and 4 genes.
The model file names no subsystems; reactions are grouped by the subsystem or pathway that their identifiers have in BiGG, VMH, KEGG or MetaCyc, so a group may be only a fragment of its pathway.

reaction | equation | compartment | EC | gene rule | PMID
Adenosylcobinamide-phosphate synthase | Adenosyl-cobyric acid + 1-Aminopropan-2-ol + ATP → Adenosyl cobinamide + ADP + H+ + Phosphate | cytosol | 6.3.1.10 | k141_59_6 or (k141_18_14 and k141_59_6) | -
Adenosylcobinamide-phosphate synthase | Adenosyl-cobyric acid + D-1-Aminopropan-2-ol O-phosphate + ATP → Adenosyl cobinamide phosphate + ADP + H+ + Phosphate | cytosol | 6.3.1.10 | k141_59_6 or (k141_18_14 and k141_59_6) | -
Hydroxymethylpyrimidine kinase (CTP) | 4-Amino-5-hydroxymethyl-2-methylpyrimidine + CTP → 4-Amino-2-methyl-5-phosphomethylpyrimidine + CDP + H+ | cytosol | - | k141_24_76 | -
Hydroxymethylpyrimidine kinase (UTP) | 4-Amino-5-hydroxymethyl-2-methylpyrimidine + UTP → 4-Amino-2-methyl-5-phosphomethylpyrimidine + H+ + UDP | cytosol | - | k141_24_76 | -
Hydroxymethylpyrimidine kinase (GTP) | 4-Amino-5-hydroxymethyl-2-methylpyrimidine + GTP → 4-Amino-2-methyl-5-phosphomethylpyrimidine + GDP + H+ | cytosol | - | k141_24_76 | -
Phosphopantothenate-cysteine ligase | D-4'-Phosphopantothenate + CTP + L-Cysteine → N-((R)-4-Phosphopantothenoyl)-L-cysteine + CDP + H+ + Phosphate | cytosol | 6.3.2.5 | k141_15_93 | -

Genes: k141_59_6, k141_18_14, k141_24_76, k141_15_93